Pathway: Biotin metabolism - Thermaerobacter sp. PB12/4term
KEGG pathway thep00780
Organism: Thermaerobacter sp. PB12/4term (Prokaryotes > Bacteria > Clostridia > Thermaerobacter)
The steps and any description are KEGG's general ones. This genome's genes are matched to them by orthology.
Class: Metabolism > Metabolism of cofactors and vitamins

Biotin (vitamin H or vitamin B7) is the essential cofactor of biotin-dependent carboxylases, such as pyruvate carboxylase and acetyl-CoA carboxylase. Mammals cannot synthesize biotin, while in bacteria, fungi, and plants it is synthesized from pimelate thioester through different pathways. In E. coli and many organisms, pimelate thioester is derived from malonyl-ACP. The pathway starts with the methylation to malonyl-ACP methyl ester, followed by the fatty acid chain elongation cycle to form pimeloyl-ACP methyl ester, which is then demethylated to form pimeloyl-ACP. Pimeloyl-ACP is converted to biotin through the final four steps in the biotin bicyclic ring assembly, which are conserved among biotin-producing organisms. In B. subtilis, biotin is derived from pimeloyl-ACP formed by oxidative cleavage of long-chain acyl-ACPs. Some bacteria synthesize biotin from pimeloyl-CoA derived from pimelate. Biotin is covalently attached to biotin-dependent carboxylase by biotin protein ligase, also known as holocarboxylase synthase in mammals, to form an active holocarboxylase. After degradation of the biotinylated carboxylase into biocytin, it is further degraded by biotinidase to release free biotin, which is recycled in holocarboxylase synthesis. Biotin is catabolized by beta-oxidation of the valeric acid side chain or oxidation of sulfur in the heterocyclic ring.

Pimeloyl-ACP biosynthesis, BioC-BioH pathway, malonyl-ACP => pimeloyl-ACP (module M00572, partly present):
1) Malonyl-[acyl-carrier protein] => Malonyl-[acp] methyl ester. Reaction R09543. No gene is listed for this step.
2) Malonyl-[acp] methyl ester => 3-Ketoglutaryl-[acp] methyl ester. Malonyl-[acp] methyl ester + Malonyl-[acyl-carrier protein] <=> 3-Ketoglutaryl-[acp] methyl ester + CO2 + Acyl-carrier protein (R10115, EC 2.3.1.179). Catalysed by 3-oxoacyl-[acyl-carrier-protein] synthase II: fabF (DYI95_004725).
3) 3-Ketoglutaryl-[acp] methyl ester => 3-Hydroxyglutaryl-[acp] methyl ester. 3-Ketoglutaryl-[acp] methyl ester + NADPH + H+ <=> 3-Hydroxyglutaryl-[acp] methyl ester + NADP+ (R10116, EC 1.1.1.100). Catalysed by 3-oxoacyl-[acyl-carrier protein] reductase: DYI95_009055, DYI95_009100, DYI95_009270, DYI95_003650, fabG (DYI95_004715).
4) 3-Hydroxyglutaryl-[acp] methyl ester => Enoylglutaryl-[acp] methyl ester. 3-Hydroxyglutaryl-[acp] methyl ester <=> Enoylglutaryl-[acp] methyl ester + H2O (R10117, EC 4.2.1.59). Catalysed by 3-hydroxyacyl-[acyl-carrier-protein] dehydratase: fabZ (DYI95_000720).
5) Enoylglutaryl-[acp] methyl ester => Glutaryl-[acp] methyl ester. Enoylglutaryl-[acp] methyl ester + NADPH + H+ <=> Glutaryl-[acp] methyl ester + NADP+ (R10118, EC 1.3.1.10). Catalysed by enoyl-[acyl-carrier protein] reductase I: DYI95_006505.
6) Glutaryl-[acp] methyl ester => 3-Ketopimeloyl-[acp] methyl ester. Glutaryl-[acp] methyl ester + Malonyl-[acyl-carrier protein] <=> 3-Ketopimeloyl-[acp] methyl ester + CO2 + Acyl-carrier protein (R10119, EC 2.3.1.179). Catalysed by 3-oxoacyl-[acyl-carrier-protein] synthase II: fabF.
7) 3-Ketopimeloyl-[acp] methyl ester => 3-Hydroxypimeloyl-[acp] methyl ester. 3-Ketopimeloyl-[acp] methyl ester + NADPH + H+ <=> 3-Hydroxypimeloyl-[acp] methyl ester + NADP+ (R10120, EC 1.1.1.100). Catalysed by 3-oxoacyl-[acyl-carrier protein] reductase: DYI95_009055, DYI95_009100, DYI95_009270, DYI95_003650, fabG.
8) 3-Hydroxypimeloyl-[acp] methyl ester => Enoylpimeloyl-[acp] methyl ester. 3-Hydroxypimeloyl-[acp] methyl ester <=> Enoylpimeloyl-[acp] methyl ester + H2O (R10121, EC 4.2.1.59). Catalysed by 3-hydroxyacyl-[acyl-carrier-protein] dehydratase: fabZ.
9) Enoylpimeloyl-[acp] methyl ester => Pimeloyl-[acyl-carrier protein] methyl ester. Enoylpimeloyl-[acp] methyl ester + NADPH + H+ <=> Pimeloyl-[acyl-carrier protein] methyl ester + NADP+ (R10122, EC 1.3.1.10). Catalysed by enoyl-[acyl-carrier protein] reductase I: DYI95_006505.
10) Pimeloyl-[acyl-carrier protein] methyl ester => Pimeloyl-[acyl-carrier protein]. Reaction R09725. No gene is listed for this step.

Further reactions:
  Biotin => Biotinyl-5'-AMP. ATP + Biotin <=> Diphosphate + Biotinyl-5'-AMP (R01074, EC 6.3.4.15). Catalysed by BirA family transcriptional regulator, biotin operon repressor / biotin---[acetyl-CoA-carboxylase] ligase: DYI95_006420.
  Biotinyl-5'-AMP => Holo-[carboxylase]. Biotinyl-5'-AMP + Apo-[carboxylase] <=> AMP + Holo-[carboxylase] (R05145, EC 6.3.4.15). Catalysed by BirA family transcriptional regulator, biotin operon repressor / biotin---[acetyl-CoA-carboxylase] ligase: DYI95_006420.
